# Nitrotoluene degradation - Vibrio cholerae O1 El Tor FJ147
KEGG pathway vcf00633
Organism: Vibrio cholerae O1 El Tor FJ147 (Prokaryotes > Bacteria > other Gammaproteobacteria > Vibrio)
Genes are placed on KEGG's reference pathway by orthology. The organism may not use every step.
Class: Metabolism > Xenobiotics biodegradation and metabolism

[Reactions]
- Trinitrotoluene => 4-Hydroxylamino-2,6-dinitrotoluene. Trinitrotoluene + 2 NADPH + 2 H+ <=> 4-Hydroxylamino-2,6-dinitrotoluene + 2 NADP+ + H2O (R08014, EC 1.-.-.-). Catalysed by N-ethylmaleimide reductase: IR04_04375.
- Trinitrotoluene => 4-Hydroxylamino-2,6-dinitrotoluene. Trinitrotoluene + 2 NADH + 2 H+ <=> 4-Hydroxylamino-2,6-dinitrotoluene + 2 NAD+ + H2O (R08017, EC 1.-.-.-). Catalysed by N-ethylmaleimide reductase: IR04_04375.
- Trinitrotoluene => 2-Hydroxylamino-4,6-dinitrotoluene. Trinitrotoluene + 2 NADH + 2 H+ <=> 2-Hydroxylamino-4,6-dinitrotoluene + 2 NAD+ + H2O (R08042, EC 1.-.-.-). Catalysed by N-ethylmaleimide reductase: IR04_04375.
